2047.689 (emmamglass/PATHGENN): Fructose and mannose metabolism
Organism: Rothia dentocariosa
13 reactions and 18 genes.
The model file names no subsystems; reactions are grouped by the subsystem or pathway that their identifiers have in BiGG, VMH, KEGG or MetaCyc, so a group may be only a fragment of its pathway.
Gene identifiers with a prefix, such as rdn:HMPREF0733_10873, appear to be sequence matches in KEGG and can belong to other species.

1. Protein-N(pai)-phosphohistidine:sugar N(pai)-phosphotransferase (rxn15351_c), EC 2.7.1.69
   beta-D-Mannose + Protein N-pros-phosphohistidine ⇌ D-mannose-6-phosphate + Protein histidine  (cytosol)
   Genes: rdn:HMPREF0733_10873 or rdn:HMPREF0733_10874 or rdn:HMPREF0733_10872 or lzh:D1B17_12095

2. D-Mannose 6-phosphate 1,6-phosphomutase (rxn32754_c), EC 5.4.2.8
   D-Mannose1-phosphate ⇌ D-mannose-6-phosphate  (cytosol)
   Genes: rdn:HMPREF0733_11252

3. D-mannose-6-phosphate aldose-ketose-isomerase (rxn32684_c), EC 5.3.1.8
   D-mannose-6-phosphate ⇌ 6-O-phosphonato-beta-D-fructofuranose  (cytosol)
   Genes: rdn:HMPREF0733_11253

4. Diphosphate:Beta-D-Fructose-6-Phosphate 1-Phosphotransferase (rxn15298_c), EC 2.7.1.90
   6-O-phosphonato-beta-D-fructofuranose + PPi ⇌ Phosphate + H+ + 1,6-di-O-phosphonato-beta-D-fructofuranose  (cytosol)
   Genes: rdn:HMPREF0733_10351

5. ATP:D-fructose 6-phosphotransferase (rxn32658_c), EC 2.7.1.1, 2.7.1.4
   ATP + D-Fructose ⇌ ADP + H+ + 6-O-phosphonato-beta-D-fructofuranose  (cytosol)
   Genes: rdn:HMPREF0733_10821

6. Protein-N(pai)-phosphohistidine:sugar N(pai)-phosphotransferase (rxn06224_c), EC 2.7.1.69
   D-Mannitol + Protein N-pros-phosphohistidine ⇌ 1-O-phosphonato-D-mannitol + Protein histidine  (cytosol)
   Genes: dat:HRM2_08670

7. Protein-N(pai)-phosphohistidine:sugar N(pai)-phosphotransferase (rxn06348_c), EC 2.7.1.69
   D-Fructose + Protein N-pros-phosphohistidine ⇌ D-fructose-1-phosphate + Protein histidine  (cytosol)
   Genes: rdn:HMPREF0733_10581

8. D-Fructose 1-phosphate D-glyceraldehyde-3-phosphate-lyase (rxn38459_c), EC 4.1.2.13
   D-fructose-1-phosphate ⇌ Glycerone-phosphate + D-Glyceraldehyde  (cytosol)
   Genes: rdn:HMPREF0733_10798

9. Fructose-1-Phosphate Kinase (rxn30019_c), EC 2.7.1.56
   ATP + D-fructose-1-phosphate ⇌ ADP + H+ + D-fructose-1,6-bisphosphate  (cytosol)
   Genes: rdn:HMPREF0733_10582

10. Mannose-1-Phosphate Guanylyltransferase (rxn33633_c), EC 2.7.7.13
   D-Mannose1-phosphate + GTP → GDP-mannose + PPi  (cytosol)
   Genes: ful:C4N20_04100 or pswu:SY83_08990 or rdn:HMPREF0733_11358

11. D-Glucitol:NAD+ 2-oxidoreductase (rxn00634_c), EC 1.1.1.124, 1.1.1.138, 1.1.1.14
   Sorbitol + NAD ⇌ NADH + H+ + D-Fructose  (cytosol)
   Genes: rdn:HMPREF0733_11304

12. beta-D-Fructan fructohydrolase (rxn15088_c), EC 3.2.1.80
   Levan + H2O ⇌ D-Fructose  (cytosol)
   Genes: marf:CJ739_2575

13. D-Allose-6-Phosphate Aldose-Ketose-Isomerase (rxn08113_c), EC 5.3.1.-
   D-Allose 6-phosphate ⇌ Allulose 6-phosphate  (cytosol)
   Genes: rdn:HMPREF0733_12100

Genes: rdn:HMPREF0733_10873, rdn:HMPREF0733_10874, rdn:HMPREF0733_10872, lzh:D1B17_12095, dat:HRM2_08670, rdn:HMPREF0733_10798, ful:C4N20_04100, pswu:SY83_08990, rdn:HMPREF0733_11358, rdn:HMPREF0733_10351, rdn:HMPREF0733_10582, rdn:HMPREF0733_11304, rdn:HMPREF0733_12100, rdn:HMPREF0733_11252, marf:CJ739_2575, rdn:HMPREF0733_10581, rdn:HMPREF0733_11253, rdn:HMPREF0733_10821